1262777.0 (lanl/friendlyNets), a genome-scale metabolic model of Clostridium sp. CAG:167: subsystems with one or two reactions
The model file names no subsystems; reactions are grouped by the subsystem or pathway that their identifiers have in BiGG, VMH, KEGG or MetaCyc, so a group may be only a fragment of its pathway.

Benzoate degradation
1. (S)-3-Hydroxybutanoyl-CoA:NADP+ oxidoreductase, EC 1.1.1.157
   NADP + (S)-3-Hydroxybutyryl-CoA ⇌ NADPH + Acetoacetyl-CoA + H+  (cytosol)
   Genes: CCZ90919.1
2. 4-Carboxymuconolactone carboxy-lyase, EC 4.1.1.44
   4-Carboxymuconolactone + H+ → 3-oxoadipate-enol-lactone + CO2  (cytosol)
   Genes: CCZ89950.1

S-adenosyl-L-methionine cycle I
1. S-ribosylhomocysteine lyase, EC 4.4.1.21
   S-Ribosylhomocysteine → Homocysteine + 4-5-dihydroxy-2-3-pentanedione  (cytosol)
   Genes: CCZ91342.1

(aminomethyl)phosphonate degradation
1. diphosphate phosphohydrolase, EC 3.6.1.1
   H2O + PPi → 2 Phosphate + H+  (cytosol)
   Genes: CCZ91500.1

Taurine and hypotaurine metabolism
1. ATP:acetate phosphotransferase, EC 2.7.2.1, 2.7.2.15
   ATP + Acetate ⇌ Acetylphosphate + ADP  (cytosol)
   Genes: CCZ91670.1
2. acetyl-CoA:phosphate acetyltransferase, EC 2.3.1.8
   Phosphate + Acetyl-CoA ⇌ CoA + Acetylphosphate  (cytosol)
   Genes: CCZ89928.1

Fructose and mannose metabolism
1. ATP:D-fructose-1-phosphate 6-phosphotransferase, EC 2.7.1.56
   ATP + D-fructose-1-phosphate → ADP + H+ + D-fructose-1,6-bisphosphate  (cytosol)
   Genes: CCZ91123.1
2. D-Fructose 1-phosphate D-glyceraldehyde-3-phosphate-lyase, EC 4.1.2.13
   D-fructose-1-phosphate ⇌ D-Glyceraldehyde + Glycerone-phosphate  (cytosol)
   Genes: CCZ90884.1

Fatty Acid Degradation
1. Acetyl-CoA:acetyl-CoA C-acetyltransferase, EC 2.3.1.9
   2 Acetyl-CoA ⇌ CoA + Acetoacetyl-CoA  (cytosol)
   Genes: CCZ90921.1 or CCZ90921.1

L-lysine biosynthesis I
1. L-Aspartate-4-semialdehyde hydro-lyase (adding pyruvate and cyclizing), EC 4.2.1.52
   L-Aspartate4-semialdehyde + Pyruvate → Dihydrodipicolinate + 2 H2O + H+  (cytosol)
   Genes: CCZ90608.1

superpathway of chorismate metabolism
1. GTP 7,8-8,9-dihydrolase, EC 3.5.4.16
   H2O + GTP → Formate + H+ + 7,8-Dihydroneopterin 3'-triphosphate  (cytosol)
   Genes: CCZ90168.1
2. 1,4-dihydroxy-2-naphthoate octaprenyltransferase, EC 2.5.1.74
   1-4-Dihydroxy-2-naphthoate + Farnesylfarnesylgeraniol → 2-Demethylmenaquinol 8 + CO2 + PPi  (cytosol)

Nitrogen metabolism
1. ammonia:NAD+ oxidoreductase, EC 1.7.1.10, 1.7.99.1
   H2O + NAD + NH3 ⇌ Hydroxylamine + NADH + 2 H+  (cytosol)
   Genes: CCZ90815.1
2. carbamate hydro-lyase, EC 3.5.1.110, 4.2.1.104
   Carbamate + 2 H+ → CO2 + NH3  (cytosol)

Aminoacyl-tRNA biosynthesis
1. L-Proline:tRNA(Pro) ligase (AMP-forming), EC 6.1.1.15
   tRNA(Pro) + ATP + L-Proline → L-Prolyl-tRNA(Pro) + PPi + AMP + 2 H+  (cytosol)
   Genes: CCZ90259.1

rubber biosynthesis
1. Farnesyl diphosphate:Isopentenyl diphosphate farnesyl cistransferase, EC 2.5.1.-
   Isopentenyldiphosphate + Farnesyldiphosphate → trans,trans,cis-Geranylgeranyl diphosphate + PPi + H+  (cytosol)
   Genes: CCZ91001.1 or CCZ91000.1

Butanoate metabolism
1. rxn02527, EC 1.1.1.-
   Butanal + NADH + H+ ⇌ n-Butanol + NAD  (cytosol)
   Genes: CCZ90362.1 or CCZ90361.1
2. Acetoacetate:CoA ligase (AMP-forming), EC 6.2.1.16
   Acetoacetate + ATP + CoA → PPi + AMP + H+ + Acetoacetyl-CoA  (cytosol)
   Genes: CCZ90489.1 or CCZ91534.1 or CCZ91187.1

glycerol degradation V
1. Phosphoenolpyruvate:glycerone phosphotransferase, EC 2.7.1.121
   Glycerone + Phosphoenolpyruvate ⇌ Pyruvate + Glycerone-phosphate  (cytosol)
   Genes: CCZ91756.1 or CCZ91121.1

Glutathione metabolism
1. L-cysteinylglycine dipeptidase, EC 3.4.11.1, 3.4.11.2, 3.4.11.23
   H2O + Cys-Gly ⇌ Glycine + L-Cysteine  (cytosol)
   Genes: CCZ90120.1 or CCZ91246.1 or CCZ91300.1
2. glutathione gamma-glutamylaminopeptidase, EC 2.3.2.2, 3.4.19.13
   L-Glutamate + Cys-Gly → H2O + GSH  (cytosol)

ATP biosynthesis
1. F(1)-ATPase, EC 3.6.3.14, 7.1.2.2
   ADP [cytosol] + Phosphate [cytosol] + 4 H+ [extracellular space] ⇌ H2O [cytosol] + ATP [cytosol] + 3 H+ [cytosol]
   Genes: CCZ90012.1 or CCZ90562.1 or ((CCZ90010.1 or CCZ90560.1) and (CCZ90557.1 or CCZ90007.1) and (CCZ90008.1 or CCZ90558.1) and (CCZ90556.1 or CCZ90006.1) and (CCZ90009.1 or CCZ90559.1)) or CCZ90563.1 or CCZ90013.1

D-Alanine metabolism
1. alanine racemase, EC 5.1.1.1
   L-Alanine ⇌ D-Alanine  (cytosol)
   Genes: CCZ89969.1
2. D-AlanineD-Alanine ligase (ADP-forming), EC 6.3.2.4
   ATP + 2 D-Alanine → ADP + Phosphate + H+ + Ala-Ala  (cytosol)
   Genes: CCZ90823.1

Phenylalanine metabolism
1. 4-hydroxy-2-oxopentanoate pyruvate-lyase (acetaldehyde-forming), EC 4.1.3.39
   Acetaldehyde + Pyruvate ⇌ 4-Hydroxy-2-oxovalerate  (cytosol)
   Genes: CCZ90750.1 or CCZ91646.1
2. L-Phenylalanine:2-oxoglutarate aminotransferase, EC 2.6.1.1, 2.6.1.5, 2.6.1.57
   2-Oxoglutarate + L-Phenylalanine ⇌ L-Glutamate + Phenylpyruvate  (cytosol)
   Genes: CCZ89936.1 or CCZ91652.1 or CCZ90061.1 or CCZ90052.1 or CCZ89936.1 or CCZ90511.1

Sulfur metabolism
1. adenosine 3',5'-bisphosphate,sulfite:oxidized-thioredoxin oxidoreductase (3'-phosphoadenosine-5'-phosphosulfate -forming), EC 1.8.4.8
   3-phosphoadenylylsulfate + trdrd → Adenosine 3-5-bisphosphate + H+ + Sulfite + trdox  (cytosol)
   Genes: CCZ90207.1

beta-Alanine metabolism
1. L-aspartate 1-carboxy-lyase (beta-alanine-forming), EC 4.1.1.11, 4.1.1.15
   L-Aspartate + H+ → beta-Alanine + CO2  (cytosol)
   Genes: CCZ90517.1
2. (R)-Pantoate:beta-alanine ligase (AMP-forming), EC 6.3.2.1
   Pantoate + ATP + beta-Alanine → PPi + AMP + 2 H+ + PAN  (cytosol)
   Genes: CCZ90518.1

long-chain fatty acid activation
1. acyl-coenzyme A ligase, EC 6.2.1.3
   ocdca + ATP + CoA → PPi + AMP + H+ + strcoa  (cytosol)
   Genes: CCZ90489.1 or CCZ91534.1 or CCZ91187.1
2. acyl-coenzyme A ligase, EC 6.2.1.3
   Myristic acid + ATP + CoA → PPi + AMP + H+ + Myristoyl-CoA  (cytosol)
   Genes: CCZ90489.1 or CCZ91534.1 or CCZ91187.1

9-decynoate biosynthesis
1. acyl-[acyl-carrier-protein] synthetase  (n-C10:0), EC 6.2.1.20
   Decanoate + ATP + ACP → PPi + AMP + H+ + Decanoyl-ACP  (cytosol)
   Genes: CCZ90253.1

sedoheptulose bisphosphate bypass
1. ATP:Sedoheptulose 7-phosphate 1-phosphotransferase, EC 2.7.1.11
   ATP + Sedoheptulose7-phosphate → ADP + H+ + Sedoheptulose 1,7-bisphosphate  (cytosol)
   Genes: CCZ91554.1 or CCZ91758.1

thiamine diphosphate biosynthesis I (E. coli)
1. thiamin phosphate synthase, EC 2.5.1.3
   (2R,5Z)-4-methyl-5-[2-(phosphonatooxy)ethylidene]-2,5-dihydro-1,3-thiazole-2-carboxylate + 2 H+ + 4-Amino-2-methyl-5-diphosphomethylpyrimidine → CO2 + PPi + Thiamine phosphate  (cytosol)
   Genes: CCZ90070.1

thiazole biosynthesis II (aerobic bacteria)
1. ATP:[ThiS] adenylyltransferase, EC 2.7.7.73, 2.7.7.M15
   Adenylated-ThiS-Proteins + PPi → ATP + C-terminal Gly-Gly residue  (cytosol)
   Genes: CCZ90116.1
2. thiazole synthase, EC 2.8.1.10
   C-terminal Gly-Gly residue + 2 H2O + H+ + (2R,5Z)-4-methyl-5-[2-(phosphonatooxy)ethylidene]-2,5-dihydro-1,3-thiazole-2-carboxylate → Iminoglycine + C-terminal Gly-NH-CH(2)-C(O)SH residue + 1-deoxy-D-xylulose5-phosphate  (cytosol)
   Genes: CCZ90903.1

thiazole biosynthesis I (facultative anaerobic bacteria)
1. rxn42709_c0, EC 4.1.99.19
   NADPH + S-Adenosyl-L-methionine + L-Tyrosine ⇌ p-Cresol + NADP + L-Methionine + 5'-Deoxyadenosine + Iminoglycine  (cytosol)
   Genes: CCZ90902.1

S-methyl-5'-thioadenosine degradation III
1. S-methyl-5'-thioadenosine amidohydrolase, EC 3.5.4.31
   5-Methylthioadenosine + H2O + H+ → 5'-Deoxy-5'-methylthioinosine + NH3  (cytosol)
   Genes: CCZ91628.1 or CCZ91628.1

methylerythritol phosphate pathway I
1. rxn43581_c0, EC 1.17.7.3
   Oxidized-flavodoxins + H2O + 1-Hydroxy-2-methyl-2-butenyl 4-diphosphate ⇌ Reduced-flavodoxins + 2 H+ + 2-C-methyl-D-erythritol2-4-cyclodiphosphate  (cytosol)
   Genes: CCZ90996.1

glycogen degradation I
1. maltodextrin phosphorylase, EC 2.4.1.1
   Phosphate + Maltotetraose → Glucose-1-phosphate + Amylotriose  (cytosol)
   Genes: CCZ90204.1 or CCZ90472.1

Lysine degradation
1. 6-Amino-2-oxohexanoate cyclation
   2-Oxo-6-aminocaproate → delta1-Piperideine-2-carboxylate + H2O + H+  (cytosol)

Tryptophan metabolism
1. rxn02989
   2-Amino-3-carboxymuconate semialdehyde → H2O + Quinolinate  (cytosol)

L-lysine degradation VII
1. RXN-8243
   H2O2 + 2-Oxo-6-aminocaproate → 5-Aminopentanoate + H2O + CO2  (cytosol)

Glycerolipid metabolism
1. glycerol:NAD+ 2-oxidoreductase, EC 1.1.1.6
   NAD + Glycerol → NADH + H+ + Glycerone  (cytosol)

poly(ribitol phosphate) wall teichoic acid biosynthesis I (B. subtilis)
1. UDP-N-acetyl-D-mannosamine:N-acetyl-beta-D-glucosaminyldiphosphoundecaprenol beta-1,4-N-acetylmannosaminyltransferase, EC 2.4.1.187
   UDP-N-acetyl-D-mannosamine + Undecaprenyl diphospho N-acetyl-glucosamine → UDP + N-Acetyl-beta-D-mannosaminyl-1,4-N-acetyl-D- glucosaminyldiphosphoundecaprenol  (cytosol)

enterobacterial common antigen biosynthesis
1. UDP-N-acetyl-D-glucosamine:undecaprenyl-phosphate N-acetyl-D-glucosamine phosphotransferase, EC 2.7.8.33
   UDP-N-acetylglucosamine + Undecaprenylphosphate → UMP + Undecaprenyl diphospho N-acetyl-glucosamine  (cytosol)

trehalose biosynthesis I
1. UDPglucose:D-glucose-6-phosphate 1-alpha-D-glucosyltransferase, EC 2.4.1.15
   UDP + Trehalose 6-phosphate → UDP-glucose + D-glucose-6-phosphate  (cytosol)

L-histidine degradation V
1. rxn45106_c0, EC 2.6.1.58
   Pyruvate + L-Histidine → L-Alanine  (cytosol)